# Biosynthesis of cofactors - Streptomyces sp. CB09001
KEGG pathway stcb01240
Organism: Streptomyces sp. CB09001
Derived from the reference map by orthology, which does not show that the pathway is active here.
Only part of this genome's gene assignments is listed here.
Class: Pathway map

Reactions:
  Cobalt-sirohydrochlorin => Cobalt-factor III. Cobalt-sirohydrochlorin + S-Adenosyl-L-methionine <=> Cobalt-factor III + S-Adenosyl-L-homocysteine (R05808, EC 2.1.1.151). Catalysed by precorrin-2/cobalt-factor-2 C20-methyltransferase: cobI (C4J65_06115).
  Cobalt-factor III => Cobalt-precorrin 4. S-Adenosyl-L-methionine + Cobalt-factor III + Reduced acceptor <=> S-Adenosyl-L-homocysteine + Cobalt-precorrin 4 + Acceptor (R11580, EC 2.1.1.272). Catalysed by cobalt-precorrin 5A hydrolase / cobalt-factor III methyltransferase / precorrin-3B C17-methyltransferase: cobJ (C4J65_06135).
  Cobalt-precorrin 5A => Cobalt-precorrin 5B. Cobalt-precorrin 5A + H2O <=> Cobalt-precorrin 5B + Acetaldehyde (R07772, EC 3.7.1.12). Catalysed by cobalt-precorrin 5A hydrolase / cobalt-factor III methyltransferase / precorrin-3B C17-methyltransferase: cobJ.
  Precorrin 2 => Precorrin 3A. S-Adenosyl-L-methionine + Precorrin 2 <=> S-Adenosyl-L-homocysteine + Precorrin 3A + H+ (R03948, EC 2.1.1.130). Catalysed by precorrin-2/cobalt-factor-2 C20-methyltransferase: cobI.
  Precorrin 3B => Precorrin 4. S-Adenosyl-L-methionine + Precorrin 3B <=> S-Adenosyl-L-homocysteine + Precorrin 4 (R05180, EC 2.1.1.131). Catalysed by cobalt-precorrin 5A hydrolase / cobalt-factor III methyltransferase / precorrin-3B C17-methyltransferase: cobJ.
  6-(Hydroxymethyl)-7,8-dihydropterin => Dihydropteroate. 6-(Hydroxymethyl)-7,8-dihydropterin + 4-Aminobenzoate <=> Dihydropteroate + H2O (R03066, EC 2.5.1.15). Catalysed by dihydropteroate synthase: folP (C4J65_14225).
  6-Hydroxymethyl-7,8-dihydropterin diphosphate => Dihydropteroate. 6-Hydroxymethyl-7,8-dihydropterin diphosphate + 4-Aminobenzoate <=> Diphosphate + Dihydropteroate (R03067, EC 2.5.1.15). Catalysed by dihydropteroate synthase: folP.
  L-Glutamate => gamma-L-Glutamyl-L-cysteine. ATP + L-Glutamate + L-Cysteine <=> ADP + Orthophosphate + gamma-L-Glutamyl-L-cysteine (R00894, EC 6.3.2.2). Catalysed by glutamate---cysteine ligase: egtA (C4J65_01090).
  Enzyme N6-(dihydrolipoyl)lysine <=> Enzyme N6-(lipoyl)lysine. Enzyme N6-(dihydrolipoyl)lysine + NAD+ <=> Enzyme N6-(lipoyl)lysine + NADH + H+ (R07618, EC 1.8.1.4). Catalysed by dihydrolipoyl dehydrogenase: lpdA (C4J65_07770).

Other genes on the map:
  folK (C4J65_14240): 2-amino-4-hydroxy-6-hydroxymethyldihydropteridine diphosphokinase [K00950; EC 2.7.6.3]
